A KEGG organism pathway
Organism: Pantoea sp. SO10 (Prokaryotes > Bacteria > Enterobacteria > Pantoea)
The steps and any description are KEGG's general ones. This genome's genes are matched to them by orthology.

Reaction sequence 1:
(1) L-Glutamine => Carbamoyl phosphate. 2 ATP + L-Glutamine + HCO3- + H2O <=> 2 ADP + Orthophosphate + L-Glutamate + Carbamoyl phosphate (R00575, EC 6.3.5.5). Catalysed by carbamoyl-phosphate synthase large subunit: carB (FCN45_03220); carbamoyl-phosphate synthase small subunit: carA (FCN45_03215).
(2) Carbamoyl phosphate => N-Carbamoyl-L-aspartate. Carbamoyl phosphate + L-Aspartate <=> Orthophosphate + N-Carbamoyl-L-aspartate (R01397, EC 2.1.3.2). Catalysed by aspartate carbamoyltransferase catalytic subunit: pyrB (FCN45_02645); aspartate carbamoyltransferase regulatory subunit: pyrI (FCN45_02640).
(3) N-Carbamoyl-L-aspartate <=> (S)-Dihydroorotate. (S)-Dihydroorotate + H2O <=> N-Carbamoyl-L-aspartate (R01993, EC 3.5.2.3). Catalysed by dihydroorotase: pyrC (FCN45_07475), FCN45_16980.
(4) (S)-Dihydroorotate <=> Orotate. (S)-Dihydroorotate + Quinone <=> Orotate + Hydroquinone (R01868, EC 1.3.5.2). Catalysed by dihydroorotate dehydrogenase: pyrD (FCN45_06995).
(5) Orotate + 5-Phospho-alpha-D-ribose 1-diphosphate <=> Orotidine 5'-phosphate. Orotidine 5'-phosphate + Diphosphate <=> Orotate + 5-Phospho-alpha-D-ribose 1-diphosphate (R01870, EC 2.4.2.10). Catalysed by orotate phosphoribosyltransferase: pyrE (FCN45_19120).
(6) Orotidine 5'-phosphate => UMP. Orotidine 5'-phosphate <=> UMP + CO2 (R00965, EC 4.1.1.23). Catalysed by orotidine-5'-phosphate decarboxylase: pyrF (FCN45_10345).

Reaction sequence 2:
(1) UDP => dUDP. dUDP + Thioredoxin disulfide + H2O <=> Thioredoxin + UDP (R02018, EC 1.17.4.1). Catalysed by ribonucleoside-diphosphate reductase alpha chain: nrdA (FCN45_13140), nrdE (FCN45_14600); ribonucleoside-diphosphate reductase beta chain: nrdB (FCN45_13145), nrdF (FCN45_14605).
(2) dUDP <=> dUTP. ATP + dUDP <=> ADP + dUTP (R02331, EC 2.7.4.6). Catalysed by nucleoside-diphosphate kinase: FCN45_14250.
(3) dUTP => dUMP. dUTP + H2O <=> dUMP + Diphosphate (R02100, EC 3.6.1.23). Catalysed by dUTP diphosphatase: FCN45_19110.
(4) dUMP => dTMP. dUMP + 5,10-Methylenetetrahydrofolate <=> Dihydrofolate + dTMP (R02101, EC 2.1.1.45). Catalysed by thymidylate synthase: thyA (FCN45_15195).
(5) dTMP => dTDP. ATP + dTMP <=> ADP + dTDP (R02094, EC 2.7.4.9). Catalysed by dTMP kinase: FCN45_07655.
(6) dTDP <=> dTTP. ATP + dTDP <=> ADP + dTTP (R02093, EC 2.7.4.6). Catalysed by nucleoside-diphosphate kinase: FCN45_14250.

Reaction sequence 3:
(1) UMP <=> UDP. ATP + UMP <=> ADP + UDP (R00158, EC 2.7.4.22). Catalysed by uridylate kinase: pyrH (FCN45_03815).
(2) UDP <=> UTP. ATP + UDP <=> ADP + UTP (R00156, EC 2.7.4.6). Catalysed by nucleoside-diphosphate kinase: FCN45_14250.
(3) UTP => CTP. ATP + UTP + Ammonia <=> ADP + Orthophosphate + CTP (R00571, EC 6.3.4.2). Catalysed by CTP synthase: pyrG (FCN45_14995). Alternatively: ATP + UTP + L-Glutamine + H2O <=> ADP + Orthophosphate + CTP + L-Glutamate (R00573, EC 6.3.4.2). Catalysed by CTP synthase: pyrG.
(4) CTP <=> CDP. ATP + CDP <=> ADP + CTP (R00570, EC 2.7.4.6). Catalysed by nucleoside-diphosphate kinase: FCN45_14250.

Reaction sequence 4:
(1) Uracil => (Z)-3-Ureidoacrylate peracid. Uracil + Reduced FMN + Oxygen <=> (Z)-3-Ureidoacrylate peracid + FMN (R09936, EC 1.14.99.46). Catalysed by pyrimidine oxygenase: rutA (FCN45_07195); flavin reductase: rutF (FCN45_07175), FCN45_19565.
(2) (Z)-3-Ureidoacrylate peracid => (Z)-3-Peroxyaminoacrylate. (Z)-3-Ureidoacrylate peracid + H2O <=> (Z)-3-Peroxyaminoacrylate + Carbamate (R09947, EC 3.5.1.110). Catalysed by ureidoacrylate peracid hydrolase: rutB (FCN45_07190).
(3) (Z)-3-Peroxyaminoacrylate <=> Aminoacrylate (R09982). Catalysed by aminoacrylate peracid reductase: rutC (FCN45_07185).
(4) Aminoacrylate => 3-Oxopropanoate. Aminoacrylate + H2O <=> 3-Oxopropanoate + Ammonia (R09983, EC 3.5.1.-). Catalysed by aminoacrylate hydrolase: rutD (FCN45_07180).
(5) 3-Oxopropanoate => 3-Hydroxypropanoate. 3-Hydroxypropanoate + NADP+ <=> 3-Oxopropanoate + NADPH + H+ (R09289, EC 1.1.1.-). Catalysed by 3-hydroxypropanoate dehydrogenase: FCN45_19570; 3-hydroxy acid dehydrogenase / malonic semialdehyde reductase: ydfG (FCN45_09820).

Reaction sequence 5:
(1) ADP => dADP. dADP + Thioredoxin disulfide + H2O <=> Thioredoxin + ADP (R02017, EC 1.17.4.1). Catalysed by ribonucleoside-diphosphate reductase alpha chain: nrdA, nrdE; ribonucleoside-diphosphate reductase beta chain: nrdB, nrdF.
(2) dADP => dATP. ATP + dADP <=> ADP + dATP (R01137, EC 2.7.4.6). Catalysed by nucleoside-diphosphate kinase: FCN45_14250.
(3) New starting compound: GDP => dGDP. dGDP + Thioredoxin disulfide + H2O <=> GDP + Thioredoxin (R02019, EC 1.17.4.1). Catalysed by ribonucleoside-diphosphate reductase alpha chain: nrdA, nrdE; ribonucleoside-diphosphate reductase beta chain: nrdB, nrdF.
(4) dGDP => dGTP. ATP + dGDP <=> ADP + dGTP (R01857, EC 2.7.4.6). Catalysed by nucleoside-diphosphate kinase: FCN45_14250.
(5) New starting compound: CDP => dCDP. dCDP + Thioredoxin disulfide + H2O <=> Thioredoxin + CDP (R02024, EC 1.17.4.1). Catalysed by ribonucleoside-diphosphate reductase alpha chain: nrdA, nrdE; ribonucleoside-diphosphate reductase beta chain: nrdB, nrdF.
(6) dCDP <=> dCTP. ATP + dCDP <=> ADP + dCTP (R02326, EC 2.7.4.6). Catalysed by nucleoside-diphosphate kinase: FCN45_14250.
(7) New starting compound: UDP => dUDP. Reaction R02018 (nrdA, nrdE, nrdB, nrdF), as in step 1 of reaction sequence 2.
(8) dUDP <=> dUTP. Reaction R02331 (FCN45_14250), as in step 2 of reaction sequence 2.

Further reactions:
* Uracil => UMP. UMP + Diphosphate <=> Uracil + 5-Phospho-alpha-D-ribose 1-diphosphate (R00966, EC 2.4.2.9). Catalysed by uracil phosphoribosyltransferase: FCN45_14095.
* UMP => Uridine. UMP + H2O <=> Uridine + Orthophosphate (R00963, EC 3.1.3.5, 3.1.3.-). Catalysed by 5'-nucleotidase: FCN45_05705; 5'/3'-nucleotidase: surE (FCN45_14900); pyrimidine 5'-nucleotidase: FCN45_02970; 5'-nucleotidase / UDP-sugar diphosphatase: FCN45_05040.
* Uridine => UMP. ATP + Uridine <=> ADP + UMP (R00964, EC 2.7.1.48). Catalysed by uridine kinase: FCN45_12560.
* UMP => Uracil. UMP + H2O <=> Uracil + D-Ribose 5-phosphate (R12955, EC 3.2.2.10). Catalysed by pyrimidine/purine-5'-nucleotide nucleosidase: FCN45_15080.
* Uridine => UMP. UTP + Uridine <=> UDP + UMP (R00967). Catalysed by uridine kinase: FCN45_12560.
* Uridine => UMP. GTP + Uridine <=> GDP + UMP (R00968, EC 2.7.1.48). Catalysed by uridine kinase: FCN45_12560.
* Uridine => UMP. ITP + Uridine <=> IDP + UMP (R00970). Catalysed by uridine kinase: FCN45_12560.
* Uridine <=> Uracil. Uridine + Orthophosphate <=> Uracil + alpha-D-Ribose 1-phosphate (R01876, EC 2.4.2.2, 2.4.2.3). Catalysed by uridine phosphorylase: FCN45_00940; purine/pyrimidine-nucleoside phosphorylase: ppnP (FCN45_04530).
* Uridine => UMP. dGTP + Uridine <=> dGDP + UMP (R01880). Catalysed by uridine kinase: FCN45_12560.
* Uridine => UMP. dTTP + Uridine <=> dTDP + UMP (R02097). Catalysed by uridine kinase: FCN45_12560.
* Uridine => UMP. dCTP + Uridine <=> dCDP + UMP (R02327). Catalysed by uridine kinase: FCN45_12560.
* Uridine => UMP. dUTP + Uridine <=> dUDP + UMP (R02332). Catalysed by uridine kinase: FCN45_12560.
* dUMP => dUDP. ATP + dUMP <=> ADP + dUDP (R02098, EC 2.7.4.9). Catalysed by dTMP kinase: FCN45_07655.
* dUMP => Deoxyuridine. dUMP + H2O <=> Deoxyuridine + Orthophosphate (R02102, EC 3.1.3.5, 3.1.3.89, 3.1.3.-). Catalysed by 5'-nucleotidase: FCN45_05705; 5'/3'-nucleotidase: surE; 5'-deoxynucleotidase: FCN45_13250; pyrimidine 5'-nucleotidase: FCN45_02970; 5'-nucleotidase / UDP-sugar diphosphatase: FCN45_05040.
* Deoxyuridine => dUMP. ATP + Deoxyuridine <=> ADP + dUMP (R02099, EC 2.7.1.21). Catalysed by thymidine kinase: FCN45_10560.
* Deoxyuridine <=> Uracil. Deoxyuridine + Orthophosphate <=> Uracil + 2-Deoxy-D-ribose 1-phosphate (R02484, EC 2.4.2.3, 2.4.2.4). Catalysed by uridine phosphorylase: FCN45_00940; thymidine phosphorylase: deoA (FCN45_16105).
* dTMP => Thymidine. dTMP + H2O <=> Thymidine + Orthophosphate (R01569, EC 3.1.3.5, 3.1.3.89, 3.1.3.-). Catalysed by 5'-nucleotidase: FCN45_05705; 5'/3'-nucleotidase: surE; 5'-deoxynucleotidase: FCN45_13250; pyrimidine 5'-nucleotidase: FCN45_02970; 5'-nucleotidase / UDP-sugar diphosphatase: FCN45_05040.
* Thymidine => dTMP. ATP + Thymidine <=> ADP + dTMP (R01567, EC 2.7.1.21). Catalysed by thymidine kinase: FCN45_10560.
* dTMP => Thymine. dTMP + H2O <=> Thymine + 2-Deoxy-D-ribose 1-phosphate (R12956, EC 3.2.2.10). Catalysed by pyrimidine/purine-5'-nucleotide nucleosidase: FCN45_15080.
* Thymidine <=> Thymine + 2-Deoxy-D-ribose 1-phosphate. Thymidine + Orthophosphate <=> Thymine + 2-Deoxy-D-ribose 1-phosphate (R01570, EC 2.4.2.2, 2.4.2.4). Catalysed by thymidine phosphorylase: deoA; purine/pyrimidine-nucleoside phosphorylase: ppnP.
* dTTP => dTMP. dTTP + H2O <=> dTMP + Diphosphate (R11323, EC 3.6.1.9, 3.6.1.-). Catalysed by nucleoside triphosphate diphosphatase: mazG (FCN45_15000); nucleoside triphosphate pyrophosphatase: FCN45_17355.
* Ureidoacrylate => Aminoacrylate + Carbamate. Ureidoacrylate + H2O <=> Aminoacrylate + Carbamate (R09980, EC 3.5.1.110). Catalysed by ureidoacrylate peracid hydrolase: rutB.
* UTP => UMP. UTP + H2O <=> UMP + Diphosphate (R00662, EC 3.6.1.9, 3.6.1.-). Catalysed by nucleoside triphosphate diphosphatase: mazG; nucleoside triphosphate pyrophosphatase: FCN45_17355; UTP pyrophosphatase: FCN45_16825.
* UTP => dUTP. UTP + Formate <=> dUTP + CO2 + H2O (R11635, EC 1.1.98.6). Catalysed by ribonucleoside-triphosphate reductase (formate): nrdD (FCN45_02625).
* CTP => CMP. CTP + H2O <=> CMP + Diphosphate (R00515, EC 3.6.1.9, 3.6.1.-). Catalysed by nucleoside triphosphate diphosphatase: mazG; nucleoside triphosphate pyrophosphatase: FCN45_17355.
* CMP => Cytosine. CMP + H2O <=> Cytosine + D-Ribose 5-phosphate (R00510, EC 3.2.2.10). Catalysed by pyrimidine/purine-5'-nucleotide nucleosidase: FCN45_15080.
* Cytosine => Uracil. Cytosine + H2O <=> Uracil + Ammonia (R00974, EC 3.5.4.1). Catalysed by cytosine/creatinine deaminase: codA (FCN45_17875), FCN45_19665.
* Cytosine <=> Cytidine. Cytidine + Orthophosphate <=> Cytosine + alpha-D-Ribose 1-phosphate (R02296, EC 2.4.2.2). Catalysed by purine/pyrimidine-nucleoside phosphorylase: ppnP.
* Cytidine => CMP. ATP + Cytidine <=> ADP + CMP (R00513, EC 2.7.1.48). Catalysed by uridine kinase: FCN45_12560.
* CMP => Cytidine. CMP + H2O <=> Cytidine + Orthophosphate (R00511, EC 3.1.3.5, 3.1.3.-). Catalysed by 5'-nucleotidase: FCN45_05705; 5'/3'-nucleotidase: surE; pyrimidine 5'-nucleotidase: FCN45_02970; 5'-nucleotidase / UDP-sugar diphosphatase: FCN45_05040.
* Cytidine => CMP. UTP + Cytidine <=> UDP + CMP (R00516). Catalysed by uridine kinase: FCN45_12560.
* CMP <=> CDP. ATP + CMP <=> ADP + CDP (R00512, EC 2.7.4.25). Catalysed by CMP/dCMP kinase: FCN45_06840.
* dCMP => Deoxycytidine. dCMP + H2O <=> Deoxycytidine + Orthophosphate (R01664, EC 3.1.3.5, 3.1.3.89, 3.1.3.-). Catalysed by 5'-nucleotidase: FCN45_05705; 5'/3'-nucleotidase: surE; 5'-deoxynucleotidase: FCN45_13250; pyrimidine 5'-nucleotidase: FCN45_02970; 5'-nucleotidase / UDP-sugar diphosphatase: FCN45_05040.
* dCMP <=> dCDP. ATP + dCMP <=> ADP + dCDP (R01665, EC 2.7.4.25). Catalysed by CMP/dCMP kinase: FCN45_06840.
* 2'-Deoxy-5-hydroxymethylcytidine-5'-diphosphate => 2'-Deoxy-5-hydroxymethylcytidine-5'-triphosphate. 2'-Deoxy-5-hydroxymethylcytidine-5'-diphosphate + ATP <=> 2'-Deoxy-5-hydroxymethylcytidine-5'-triphosphate + ADP (R00139, EC 2.7.4.6). Catalysed by nucleoside-diphosphate kinase: FCN45_14250.
* Deoxycytidine => Deoxyuridine. Deoxycytidine + H2O <=> Deoxyuridine + Ammonia (R02485, EC 3.5.4.5). Catalysed by cytidine deaminase: cdd (FCN45_12825).
* dCTP => dUTP. dCTP + H2O <=> dUTP + Ammonia (R02325, EC 3.5.4.13). Catalysed by dCTP deaminase: FCN45_12555.
* Cytidine => CMP. GTP + Cytidine <=> GDP + CMP (R00517, EC 2.7.1.48). Catalysed by uridine kinase: FCN45_12560.
* Cytidine => CMP. dATP + Cytidine <=> dADP + CMP (R01548). Catalysed by uridine kinase: FCN45_12560.
* Cytidine => Uridine. Cytidine + H2O <=> Uridine + Ammonia (R01878, EC 3.5.4.5). Catalysed by cytidine deaminase: cdd.
* Cytidine => CMP. dGTP + Cytidine <=> dGDP + CMP (R02091). Catalysed by uridine kinase: FCN45_12560.
* Cytidine => CMP. dCTP + Cytidine <=> dCDP + CMP (R02371). Catalysed by uridine kinase: FCN45_12560.
* Cytidine => CMP. dUTP + Cytidine <=> dUDP + CMP (R02372). Catalysed by uridine kinase: FCN45_12560.
* CTP => dCTP. CTP + Formate <=> dCTP + CO2 + H2O (R11636, EC 1.1.98.6). Catalysed by ribonucleoside-triphosphate reductase (formate): nrdD.
* 5-Methylcytosine => Thymine. 5-Methylcytosine + H2O <=> Thymine + Ammonia (R01411, EC 3.5.4.1). Catalysed by cytosine/creatinine deaminase: codA, FCN45_19665.
* 2',3'-Cyclic UMP => 3'-UMP. 2',3'-Cyclic UMP + H2O <=> 3'-UMP (R03538, EC 3.1.4.16). Catalysed by 2',3'-cyclic-nucleotide 2'-phosphodiesterase / 3'-nucleotidase: FCN45_17105.
* 3'-UMP => Uridine. 3'-UMP + H2O <=> Uridine + Orthophosphate (R01877, EC 3.1.3.6). Catalysed by 2',3'-cyclic-nucleotide 2'-phosphodiesterase / 3'-nucleotidase: FCN45_17105; 5'/3'-nucleotidase: surE.
* 2',3'-Cyclic CMP => 3'-CMP. 2',3'-Cyclic CMP + H2O <=> 3'-CMP (R03929, EC 3.1.4.16). Catalysed by 2',3'-cyclic-nucleotide 2'-phosphodiesterase / 3'-nucleotidase: FCN45_17105.
* 3'-CMP => Cytidine. 3'-CMP + H2O <=> Cytidine + Orthophosphate (R02370, EC 3.1.3.6). Catalysed by 2',3'-cyclic-nucleotide 2'-phosphodiesterase / 3'-nucleotidase: FCN45_17105; 5'/3'-nucleotidase: surE.

Compounds on the reference map, across all species:
UDP; DNA; RNA; CMP; CTP; L-Glutamine; UTP; Urea; beta-Alanine; UMP; Uracil; CDP; 5-Phospho-alpha-D-ribose 1-diphosphate; Carbamoyl phosphate; Thymine; Thymidine; 3-Oxopropanoate; dCMP; Orotate; Uridine; (S)-Dihydroorotate; dTDP; dTMP; dUMP; Cytosine; Malonate; 5,6-Dihydrouracil; N-Carbamoyl-L-aspartate; dCTP; dTTP; dUTP; Cytidine; Deoxyuridine; 2-Deoxy-D-ribose 1-phosphate; dCDP; Barbiturate; Deoxycytidine; 3',5'-Cyclic CMP; 3-Hydroxypropanoate; Orotidine 5'-phosphate; Pseudouridine 5'-phosphate; (R)-3-Amino-2-methylpropanoate; dUDP; 3'-UMP; Carbamate; Pseudouridine; Methylmalonate; 2',3'-Cyclic CMP; 2',3'-Cyclic UMP; 5-Methylcytosine; 3-Ureidopropionate; 5-Hydroxymethyldeoxycytidylate; 5-Methylbarbiturate; 3'-CMP; P1,P4-Bis(5'-uridyl) tetraphosphate; 2'-Deoxy-5-hydroxymethylcytidine-5'-diphosphate; 2'-Deoxy-5-hydroxymethylcytidine-5'-triphosphate; 3-Oxo-3-ureidopropanoate; (Z)-3-Ureidoacrylate peracid; (Z)-3-Peroxyaminoacrylate; Aminoacrylate; Ureidoacrylate; 3-Oxo-3-ureidoisobutyrate; (R)-5,6-Dihydrothymine; (R)-3-Ureidoisobutyrate; 3',5'-Cyclic UMP

Name of this pathway: Pyrimidine metabolism - Pantoea sp. SO10
KEGG pathway pans00240
Class: Metabolism > Nucleotide metabolism

Modules complete in this genome:
* De novo pyrimidine biosynthesis, glutamine (+ PRPP) => UMP (M00051)
* Pyrimidine ribonucleotide biosynthesis, UMP => UDP/UTP,CDP/CTP (M00052)
* Deoxyribonucleotide biosynthesis, ADP/GDP/CDP/UDP => dATP/dGTP/dCTP/dUTP (M00053)
* Pyrimidine deoxyribonucleotide biosynthesis, UDP => dTTP (M00938)
* Pyrimidine degradation, uracil => 3-hydroxypropanoate (M00939)

Related pathways:
* Pentose phosphate pathway; Arginine biosynthesis; Alanine, aspartate and glutamate metabolism; Valine, leucine and isoleucine degradation; beta-Alanine metabolism
